2-methyl-branched fatty acid beta-oxidation in Lachnobacterium bovis NK4B19
Subsystem of Lachnobacterium_bovis_NK4B19_[LacbovNK4B19_FD]-draft (thh32/MiMiC2), a genome-scale metabolic model of Lachnobacterium bovis NK4B19. It holds 66 reactions and 5 genes.

1. Butanoate:CoA ligase (AMP-forming), EC 6.2.1.3
   ATP + CoA + Butyrate -> PPi + H+ + AMP + Butyryl-CoA  (cytosol)
   KEGG R01176; MetaNetX MNXR106852

2. butanoyl-CoA:acetyl-CoA C-butanoyltransferase, EC 2.3.1.16
   Acetyl-CoA + Butyryl-CoA <-> CoA + 3-Oxohexanoyl-CoA  (cytosol)
   Genes: scaffold00006_21647_20463
   KEGG R01177; MetaNetX MNXR95196

3. (S)-Hydroxyhexanoyl-CoA:NAD+ oxidoreductase, EC 1.1.1.35
   NAD + (S)-Hydroxyhexanoyl-CoA <-> H+ + NADH + 3-Oxohexanoyl-CoA  (cytosol)
   Genes: scaffold00006_20334_19495
   KEGG R04748; MetaNetX MNXR100543

4. (S)-3-Hydroxybutanoyl-CoA:NAD+ oxidoreductase, EC 1.1.1.35
   NAD + (S)-3-Hydroxybutyryl-CoA <-> H+ + NADH + Acetoacetyl-CoA  (cytosol)
   Genes: scaffold00006_20334_19495
   KEGG R01975; MetaNetX MNXR100541

5. 3-Hydroxypropionyl-CoA hydro-lyase, EC 4.2.1.17
   3-Hydroxypropanoyl-CoA <-> H2O + Acrylyl-CoA  (cytosol)
   Genes: scaffold00006_20334_19495 and scaffold00029_26663_27433
   KEGG R03045; MetaNetX MNXR100691

6. Octanoyl-CoA:oxygen 2-oxidoreductase, EC 1.3.8.8
   H+ + FAD + Octanoyl-CoA <-> FADH2 + (2E)-Octenoyl-CoA  (cytosol)
   KEGG R03777; MetaNetX MNXR95304

7. (S)-Hydroxyoctanoyl-CoA hydro-lyase, EC 4.2.1.17
   (S)-Hydroxyoctanoyl-CoA <-> H2O + (2E)-Octenoyl-CoA  (cytosol)
   Genes: scaffold00006_20334_19495 and scaffold00029_26663_27433
   KEGG R04746; MetaNetX MNXR97888

8. Lauroyl-CoA:(acceptor) 2,3-oxidoreductase, EC 1.3.8.8
   H+ + FAD + Lauroyl-CoA <-> FADH2 + (2E)-Dodecenoyl-CoA  (cytosol)
   KEGG R03857; MetaNetX MNXR95299

9. (S)-3-Hydroxydodecanoyl-CoA hydro-lyase, EC 4.2.1.17
   (S)-3-Hydroxydodecanoyl-CoA <-> H2O + (2E)-Dodecenoyl-CoA  (cytosol)
   Genes: scaffold00006_20334_19495 and scaffold00029_26663_27433
   KEGG R04170; MetaNetX MNXR97890

10. Tetradecanoyl-CoA:(acceptor) 2,3-oxidoreductase, EC 1.3.8.8
   H+ + FAD + Myristoyl-CoA <-> FADH2 + (2E)-Tetradecenoyl-CoA  (cytosol)
   KEGG R03990; MetaNetX MNXR95300

11. (S)-3-Hydroxytetradecanoyl-CoA hydro-lyase, EC 4.2.1.17
   (S)-3-Hydroxytetradecanoyl-CoA <-> H2O + (2E)-Tetradecenoyl-CoA  (cytosol)
   Genes: scaffold00006_20334_19495 and scaffold00029_26663_27433
   KEGG R04740; MetaNetX MNXR97891

12. 3-Hydroxyisopentyl-CoA hydro-lyase, EC 4.2.1.17
   3-Hydroxyisovaleryl-CoA <-> H2O + H+ + Dimethylacryloyl-CoA  (cytosol)
   Genes: scaffold00006_20334_19495 and scaffold00029_26663_27433
   KEGG R04137; MetaNetX MNXR97882

13. 3-methylcrotonyl-CoA:acetyl-CoA C-acyltransferase, EC 2.3.1.16
   CoA + 5-Methyl-3-oxo-4-hexenoyl-CoA <-> H+ + Acetyl-CoA + Dimethylacryloyl-CoA  (cytosol)
   Genes: scaffold00006_21647_20463
   KEGG R08095; MetaNetX MNXR111674

14. acetyl-CoA:propanoyl-CoA 2-C-acetyltransferase, EC 2.3.1.16
   Acetyl-CoA + Propionyl-CoA <-> CoA + 2-Methylacetoacetyl-CoA  (cytosol)
   Genes: scaffold00006_21647_20463
   KEGG R00927; MetaNetX MNXR95195

15. Octanoyl-CoA:acetyl-CoA C-acyltransferase, EC 2.3.1.16
   Acetyl-CoA + Octanoyl-CoA <-> CoA + 3-Oxodecanoyl-CoA  (cytosol)
   Genes: scaffold00006_21647_20463
   KEGG R03778; MetaNetX MNXR95198

16. (S)-Hydroxydecanoyl-CoA:NAD+ oxidoreductase, EC 1.1.1.35
   NAD + (S)-Hydroxydecanoyl-CoA <-> H+ + NADH + 3-Oxodecanoyl-CoA  (cytosol)
   Genes: scaffold00006_20334_19495
   KEGG R04743; MetaNetX MNXR100545

17. myristoyl-CoA:acetylCoA C-myristoyltransferase, EC 2.3.1.16
   Acetyl-CoA + Myristoyl-CoA <-> CoA + 3-Oxopalmitoyl-CoA  (cytosol)
   Genes: scaffold00006_21647_20463
   KEGG R03991; MetaNetX MNXR95203

18. (S)-3-Hydroxyhexadecanoyl-CoA:NAD+ oxidoreductase, EC 1.1.1.35
   NAD + (S)-3-Hydroxyhexadecanoyl-CoA <-> H+ + NADH + 3-Oxopalmitoyl-CoA  (cytosol)
   Genes: scaffold00006_20334_19495
   KEGG R04737; MetaNetX MNXR100548

19. Decanoyl-CoA:acetyl-CoA C-acyltransferase, EC 2.3.1.16
   Acetyl-CoA + Decanoyl-CoA <-> CoA + 3-Oxododecanoyl-CoA  (cytosol)
   Genes: scaffold00006_21647_20463
   KEGG R04742; MetaNetX MNXR95200

20. (S)-3-Hydroxydodecanoyl-CoA:NAD+ oxidoreductase, EC 1.1.1.35
   NAD + (S)-3-Hydroxydodecanoyl-CoA <-> H+ + NADH + 3-Oxododecanoyl-CoA  (cytosol)
   Genes: scaffold00006_20334_19495
   KEGG R04741; MetaNetX MNXR100546

21. Hexanoyl-CoA:acetyl-CoA C-acyltransferase, EC 2.3.1.16
   Acetyl-CoA + Hexanoyl-CoA <-> CoA + 3-Oxooctanoyl-CoA  (cytosol)
   Genes: scaffold00006_21647_20463
   KEGG R04747; MetaNetX MNXR109092

22. (S)-Hydroxyoctanoyl-CoA:NAD+ oxidoreductase, EC 1.1.1.35
   NAD + (S)-Hydroxyoctanoyl-CoA <-> H+ + NADH + 3-Oxooctanoyl-CoA  (cytosol)
   Genes: scaffold00006_20334_19495
   KEGG R04745; MetaNetX MNXR100544

23. rxn03796, EC 2.3.1.16
   CoA + Benzoyl acetyl-CoA <-> H+ + Acetyl-CoA + Benzoyl-CoA  (cytosol)
   Genes: scaffold00006_21647_20463
   KEGG R05506; MetaNetX MNXR109642

24. Acyl-CoA:acetyl-CoA C-acyltransferase, EC 2.3.1.16
   Acetyl-CoA + Acyl-CoA <-> CoA + 3-Oxoacyl-CoA  (cytosol)
   Genes: scaffold00006_21647_20463
   KEGG R00391; MetaNetX MNXR100928

25. (3S)-3-Hydroxyacyl-CoA:NAD+ oxidoreductase, EC 1.1.1.35
   NAD + (S)-3-Hydroxyacyl-CoA <-> H+ + NADH + 3-Oxoacyl-CoA  (cytosol)
   Genes: scaffold00006_20334_19495
   KEGG R01778; MetaNetX MNXR100551

26. Lauroyl-CoA:acetyl-CoA C-acyltransferase, EC 2.3.1.16
   Acetyl-CoA + Lauroyl-CoA <-> CoA + 3-Oxotetradecanoyl-CoA  (cytosol)
   Genes: scaffold00006_21647_20463
   KEGG R03858; MetaNetX MNXR95201

27. (S)-3-Hydroxytetradecanoyl-CoA:NAD+ oxidoreductase, EC 1.1.1.35
   H+ + NADH + 3-Oxotetradecanoyl-CoA -> NAD + (S)-3-Hydroxytetradecanoyl-CoA  (cytosol)
   Genes: scaffold00006_20334_19495
   KEGG R04739; MetaNetX MNXR100547

28. rxn07681, EC 2.3.1.16
   Acetyl-CoA + OPC6-CoA <-> CoA + 3-Oxo-OPC8-CoA  (cytosol)
   Genes: scaffold00006_21647_20463
   KEGG R07891; MetaNetX MNXR111474

29. rxn07680, EC 1.1.1.35
   NAD + 3-Hydroxy-OPC8-CoA <-> H+ + NADH + 3-Oxo-OPC8-CoA  (cytosol)
   Genes: scaffold00006_20334_19495
   KEGG R07890; MetaNetX MNXR111473

30. rxn07685, EC 2.3.1.16
   Acetyl-CoA + OPC4-CoA <-> CoA + 3-Oxo-OPC6-CoA  (cytosol)
   Genes: scaffold00006_21647_20463
   KEGG R07895; MetaNetX MNXR111478

31. rxn07684, EC 1.1.1.35
   NAD + 3-Hydroxy-OPC6-CoA <-> H+ + NADH + 3-Oxo-OPC6-CoA  (cytosol)
   Genes: scaffold00006_20334_19495
   KEGG R07894; MetaNetX MNXR111477

32. rxn07689, EC 2.3.1.16
   Acetyl-CoA + (+)-7-Isojasmonic acid CoA <-> CoA + 3-Oxo-OPC4-CoA  (cytosol)
   Genes: scaffold00006_21647_20463
   KEGG R07899; MetaNetX MNXR111482

33. rxn07688, EC 1.1.1.35
   NAD + 3-Hydroxy-OPC4-CoA <-> H+ + NADH + 3-Oxo-OPC4-CoA  (cytosol)
   Genes: scaffold00006_20334_19495
   KEGG R07898; MetaNetX MNXR111481

34. rxn07727, EC 2.3.1.16
   Acetyl-CoA + (4Z,7Z,10Z,13Z,16Z,19Z)-Docosahexaenoyl-CoA <-> CoA + (6Z,9Z,12Z,15Z,18Z,21Z)-3-Oxotetracosahexa-6,9,12,15,18,21-enoyl-CoA  (cytosol)
   Genes: scaffold00006_21647_20463
   KEGG R07937; MetaNetX MNXR111520

35. rxn07743, EC 2.3.1.16
   Acetyl-CoA + (4Z,7Z,10Z,13Z,16Z)-Docosapentaenoyl-CoA <-> CoA + (6Z,9Z,12Z,15Z,18Z)-3-Oxotetracosapenta-6,9,12,15,18-enoyl-CoA  (cytosol)
   Genes: scaffold00006_21647_20463
   KEGG R07953; MetaNetX MNXR111536

36. 7-methyl-3-oxo-6-octenoyl-CoA:acetyl-CoA C-acyltransferase, EC 2.3.1.16
   CoA + 7-Methyl-3-oxo-6-octenoyl-CoA <-> Acetyl-CoA + 5-Methylhex-4-enoyl-CoA  (cytosol)
   Genes: scaffold00006_21647_20463
   KEGG R08091; MetaNetX MNXR111670

37. (2S,3S)-3-Hydroxy-2-methylbutanoyl-CoA hydro-liase, EC 4.2.1.17
   2-methyl-3-hydroxy-butyryl-CoA <-> H2O + Tiglyl-CoA  (cytosol)
   Genes: scaffold00006_20334_19495 and scaffold00029_26663_27433
   KEGG R04204; MetaNetX MNXR97894

38. Enoyl-CoA-hydratase-1, EC 4.2.1.17
   H2O + H+ + Tiglyl-CoA <-> 3-Hydroxy-2-methyl-butyryl-CoA  (cytosol)
   Genes: scaffold00006_20334_19495 and scaffold00029_26663_27433

39. (S)-3-Hydroxyisobutyryl-CoA hydro-lyase, EC 4.2.1.17
   H2O + Methacrylyl-CoA <-> (S)-3-Hydroxyisobutyryl-CoA  (cytosol)
   Genes: scaffold00006_20334_19495 and scaffold00029_26663_27433
   MetaNetX MNXR97885

40. (S)-3-Hydroxyhexadecanoyl-CoA hydro-lyase, EC 4.2.1.17
   (S)-3-Hydroxyhexadecanoyl-CoA <-> H2O + (2E)-Hexadecenoyl-CoA  (cytosol)
   Genes: scaffold00006_20334_19495 and scaffold00029_26663_27433
   KEGG R04738; MetaNetX MNXR97892

41. (S)-Hydroxydecanoyl-CoA hydro-lyase, EC 4.2.1.17
   (S)-Hydroxydecanoyl-CoA <-> H2O + (2E)-Decenoyl-CoA  (cytosol)
   Genes: scaffold00006_20334_19495 and scaffold00029_26663_27433
   KEGG R04744; MetaNetX MNXR97889

42. Decanoyl-CoA:(acceptor) 2,3-oxidoreductase, EC 1.3.8.8
   H+ + FAD + Decanoyl-CoA <-> FADH2 + (2E)-Decenoyl-CoA  (cytosol)
   KEGG R04754; MetaNetX MNXR109095

43. (S)-Hydroxyhexanoyl-CoA hydro-lyase, EC 4.2.1.17
   (S)-Hydroxyhexanoyl-CoA <-> H2O + (2E)-Hexenoyl-CoA  (cytosol)
   Genes: scaffold00006_20334_19495 and scaffold00029_26663_27433
   KEGG R04749; MetaNetX MNXR97886

44. Hexanoyl-CoA:(acceptor) 2,3-oxidoreductase, EC 1.3.8.1
   H+ + FAD + Hexanoyl-CoA <-> FADH2 + (2E)-Hexenoyl-CoA  (cytosol)
   Genes: scaffold00006_17399_16413 and scaffold00006_19454_18303
   KEGG R04751; MetaNetX MNXR109093

45. 3alpha,7alpha,24-trihydroxy-5beta-cholestanoyl-CoA:NAD+ oxidoreductase, EC 1.1.1.35
   NAD + 3alpha,7alpha,24-Trihydroxy-5beta-cholestanoyl-CoA <-> H+ + NADH + 3alpha,7alpha-Dihydroxy-5beta-24-oxocholestanoyl-CoA  (cytosol)
   Genes: scaffold00006_20334_19495
   KEGG R04810; MetaNetX MNXR109134

46. acetyl-CoA C-acyltransferase, putative / 3-ketoacyl-CoA thiolase, putative, EC 2.3.1.16
   CoA + 3alpha,7alpha-Dihydroxy-5beta-24-oxocholestanoyl-CoA -> Propionyl-CoA + Chenodeoxyglycocholoyl-CoA  (cytosol)
   Genes: scaffold00006_21647_20463

47. 3alpha,7alpha,12alpha,24-tetrahydroxy-5beta-cholestanoyl-CoA:NAD+ oxidoreductase, EC 1.1.1.35
   NAD + 3alpha,7alpha,12alpha,24-Tetrahydroxy-5beta-cholestanoyl-CoA <-> H+ + NADH + 3alpha,7alpha,12alpha-Trihydroxy-5beta-24-oxocholestanoyl-CoA  (cytosol)
   Genes: scaffold00006_20334_19495
   KEGG R04812; MetaNetX MNXR109136

48. 3alpha,7alpha,12alpha,24-tetrahydroxy-5beta-cholestanoyl-CoA:NAD+ oxidoreductase, EC 1.1.1.35
   NAD + (24R,25R)-3alpha,7alpha,12alpha,24-Tetrahydroxy-5beta-cholestan-26- oyl-CoA <-> H+ + NADH + 3alpha,7alpha,12alpha-Trihydroxy-5beta-24-oxocholestanoyl-CoA  (cytosol)
   Genes: scaffold00006_20334_19495

49. (3S)-3-Hydroxyacyl-CoA:NAD+ oxidoreductase, EC 1.1.1.35
   NAD + (Hydroxymethylphenyl)succinyl-CoA <-> H+ + NADH + Benzoylsuccinyl-CoA  (cytosol)
   Genes: scaffold00006_20334_19495
   KEGG R05575; MetaNetX MNXR109693

50. cis-2-Methyl-5-isopropylhexa-2,5-dienoyl-CoA hydro-lyase, EC 4.2.1.17
   H2O + cis-2-Methyl-5-isopropylhexa-2,5-dienoyl-CoA <-> 3-Hydroxy-2,6-dimethyl-5-methylene-heptanoyl-CoA  (cytosol)
   Genes: scaffold00006_20334_19495 and scaffold00029_26663_27433
   KEGG R06411; MetaNetX MNXR110228

51. trans-2-Methyl-5-isopropylhexa-2,5-dienoyl-CoA hydro-lyase, EC 4.2.1.17
   H2O + trans-2-Methyl-5-isopropylhexa-2,5-dienoyl-CoA <-> 3-Hydroxy-2,6-dimethyl-5-methylene-heptanoyl-CoA  (cytosol)
   Genes: scaffold00006_20334_19495 and scaffold00029_26663_27433
   KEGG R06412; MetaNetX MNXR110229

52. (S)-3-hydroxyacyl-CoA:NAD+ oxidoreductase, EC 1.1.1.157
   H+ + NADH + 3-Oxoadipyl-CoA -> NAD + (3S)-3-Hydroxyadipyl-CoA  (cytosol)
   Genes: scaffold00006_20334_19495
   KEGG R06941; MetaNetX MNXR100555

53. (3S)-3-hydroxyacyl-CoA hydro-lyase, EC 4.2.1.17
   H2O + 5-Carboxy-2-pentenoyl-CoA <-> H+ + (3S)-3-Hydroxyadipyl-CoA  (cytosol)
   Genes: scaffold00006_20334_19495 and scaffold00029_26663_27433
   MetaNetX MNXR110666

54. (3S)-3-Hydroxyacyl-CoA hydro-lyase, EC 4.2.1.17
   (S)-3-Hydroxyacyl-CoA <-> H2O + trans-2-Enoyl-CoA  (cytosol)
   Genes: scaffold00006_20334_19495 and scaffold00029_26663_27433
   KEGG R02685; MetaNetX MNXR107667

55. (3R)-3-Hydroxyacyl-CoA hydro-lyase, EC 4.2.1.17
   (R)-3-Hydroxyacyl-CoA <-> H2O + cis-2,3-Dehydroacyl-CoA  (cytosol)
   Genes: scaffold00006_20334_19495 and scaffold00029_26663_27433
   KEGG R03224; MetaNetX MNXR108030

56. rxn07679, EC 4.2.1.17
   3-Hydroxy-OPC8-CoA <-> H2O + trans-2-Enoyl-OPC8-CoA  (cytosol)
   Genes: scaffold00006_20334_19495 and scaffold00029_26663_27433
   KEGG R07889; MetaNetX MNXR111472

57. rxn07683, EC 4.2.1.17
   3-Hydroxy-OPC6-CoA <-> H2O + trans-2-Enoyl-OPC6-CoA  (cytosol)
   Genes: scaffold00006_20334_19495 and scaffold00029_26663_27433
   KEGG R07893; MetaNetX MNXR111476

58. rxn07687, EC 4.2.1.17
   3-Hydroxy-OPC4-CoA <-> H2O + trans-2-Enoyl-OPC4-CoA  (cytosol)
   Genes: scaffold00006_20334_19495 and scaffold00029_26663_27433
   KEGG R07897; MetaNetX MNXR111480

59. 3-hydroxy-5-methylhex-4-enoyl-CoA hydro-lyase, EC 4.2.1.17
   H2O + (2E)-5-Methylhexa-2,4-dienoyl-CoA <-> 3-Hydroxy-5-methylhex-4-enoyl-CoA  (cytosol)
   Genes: scaffold00006_20334_19495 and scaffold00029_26663_27433
   KEGG R08093; MetaNetX MNXR111672

60. 3-hydroxy-5-methylhex-4-enoyl-CoA:NAD+ oxidoreductase, EC 1.1.1.35
   NAD + 3-Hydroxy-5-methylhex-4-enoyl-CoA <-> H+ + NADH + 5-Methyl-3-oxo-4-hexenoyl-CoA  (cytosol)
   Genes: scaffold00006_20334_19495
   KEGG R08094; MetaNetX MNXR111673

61. 3-hydroxyacyl-CoA dehydratase (3-hydroxyoctadecanoyl-CoA), EC 4.2.1.17
   (S)-3-Hydroxyoctadecanoyl-CoA <-> H2O + (2E)-Octadecenoyl-CoA  (cytosol)
   Genes: scaffold00006_20334_19495 and scaffold00029_26663_27433

62. 3-hydroxyacyl-CoA dehydrogenase (3-oxooctadecanoyl-CoA), EC 1.1.1.35
   NAD + (S)-3-Hydroxyoctadecanoyl-CoA -> H+ + NADH + 3-Oxostearoyl-CoA  (cytosol)
   Genes: scaffold00006_20334_19495

63. 3-ketoacyl-CoA thiolase, EC 2.3.1.16
   CoA + 3-Oxostearoyl-CoA -> H+ + Acetyl-CoA + Palmitoyl-CoA  (cytosol)
   Genes: scaffold00006_21647_20463

64. Palmitoyl-CoA:oxygen 2-oxidoreductase, EC 1.3.8.8
   H+ + FAD + Palmitoyl-CoA -> FADH2 + (2E)-Hexadecenoyl-CoA  (cytosol)
   KEGG R01279; MetaNetX MNXR95301

65. Enoyl-CoA hydratase, EC 4.2.1.17
   H2O + H+ + Methacrylyl-CoA <-> 3-Hydroxyisobutyryl-CoA  (cytosol)
   Genes: scaffold00006_20334_19495 and scaffold00029_26663_27433

66. 3-Hydroxy-2-methylpropanoate:NAD+ oxidoreductase, EC 1.1.1.35
   NAD + (2R)-3-hydroxy-2-methylpropanoate <-> H+ + NADH + (2S)-2-methyl-3-oxopropanoate  (cytosol)
   Genes: scaffold00006_20334_19495

Genes: scaffold00006_21647_20463, scaffold00006_20334_19495, scaffold00029_26663_27433, scaffold00006_17399_16413, scaffold00006_19454_18303